# Cardiolipin Biosynthesis CL(a-13:0/i-14:0/a-21:0/a-13:0)[rac] (PW397983)

Organism: Homo sapiens
Category: Metabolic

## Description
Cardiolipin (CL) is an important component of the inner mitochondrial membrane where it constitutes about 20% of the total lipid composition. It is essential for the optimal function of numerous enzymes that are involved in mitochondrial energy metabolism (Wikipedia). Cardiolipin biosynthesis occurs mainly in the mitochondria, but there also exists an alternative synthesis route for CDP-diacylglycerol that takes place in the endoplasmic reticulum. This second route may supplement this pathway. All membrane-localized enzymes are coloured dark green in the image. First, dihydroxyacetone phosphate (or glycerone phosphate) from glycolysis is used by the cytosolic enzyme glycerol-3-phosphate dehydrogenase [NAD(+)] to synthesize sn-glycerol 3-phosphate. Second, the mitochondrial outer membrane enzyme glycerol-3-phosphate acyltransferase esterifies an acyl-group to the sn-1 position of sn-glycerol 3-phosphate to form 1-acyl-sn-glycerol 3-phosphate (lysophosphatidic acid or LPA). Third, the enzyme 1-acyl-sn-glycerol-3-phosphate acyltransferase converts LPA into phosphatidic acid (PA or 1,2-diacyl-sn-glycerol 3-phosphate) by esterifying an acyl-group to the sn-2 position of the glycerol backbone. PA is then transferred to the inner mitochondrial membrane to continue cardiolipin synthesis. Fourth, magnesium-dependent phosphatidate cytidylyltransferase catalyzes the conversion of PA into CDP-diacylglycerol. Fifth, CDP-diacylglycerol--glycerol-3-phosphate 3-phosphatidyltransferase synthesizes phosphatidylglycerophosphate (PGP). Sixth, phosphatidylglycerophosphatase and protein-tyrosine phosphatase dephosphorylates PGP to form phosphatidylglycerol (PG). Last, cardiolipin synthase catalyzes the synthesis of cardiolipin by transferring a phosphatidyl group from a second CDP-diacylglycerol to PG. It requires a divalent metal cation cofactor.

## Reactions among these elements
1. Dihydroxyacetone phosphate + NADH => Glycerol 3-phosphate + NAD; catalysed by Glycerol-3-phosphate dehydrogenase [NAD(+)], cytoplasmic (GPD1)
2. Anteisotridecanoyl-CoA + Glycerol 3-phosphate => Coenzyme A + LysoPA(a-13:0/0:0); catalysed by Glycerol-3-phosphate acyltransferase (GPAM)
3. LysoPA(a-13:0/0:0) + Isotetradecanoyl-CoA => PA(a-13:0/i-14:0) + Coenzyme A; catalysed by 1-Acyl-sn-glycerol-3-phosphate acyltransferase epsilon (AGPAT5)
4. Cytidine triphosphate + PA(a-13:0/i-14:0) => Pyrophosphate + CDP-DG(a-13:0/i-14:0); catalysed by Phosphatidate cytidylyltransferase 2 (CDS2)
5. CDP-DG(a-13:0/i-14:0) + Glycerol 3-phosphate => PGP(a-13:0/i-14:0) + Cytidine monophosphate; catalysed by CDP-diacylglycerol--glycerol-3-phosphate 3-phosphatidyltransferase, mitochondrial (PGS1)

## Proteins
Glycerol-3-phosphate dehydrogenase [NAD(+)], cytoplasmic (GPD1, P21695); 1-Acyl-sn-glycerol-3-phosphate acyltransferase epsilon (AGPAT5, Q9NUQ2); Phosphatidate cytidylyltransferase 2 (CDS2, O95674); CDP-diacylglycerol--glycerol-3-phosphate 3-phosphatidyltransferase, mitochondrial (PGS1, Q32NB8); Phosphatidylglycerophosphatase and protein-tyrosine phosphatase 1 (PTPMT1, Q8WUK0); Cardiolipin synthase (CRLS1, Q9UJA2); Glycerol-3-phosphate acyltransferase

## Genes in the diagram
GPAM

## Metabolites
Anteisotridecanoyl-CoA; CDP-DG(a-13:0/i-14:0); CDP-DG(a-21:0/a-13:0); Coenzyme A; Cytidine monophosphate; Cytidine triphosphate; Dihydroxyacetone phosphate; Glycerol 3-phosphate; Hydrogen Ion; Isotetradecanoyl-CoA; LysoPA(a-13:0/0:0); NAD; NADH; PA(a-13:0/i-14:0); PG(16:0/16:0); PGP(a-13:0/i-14:0); Phosphate; Pyrophosphate; Water

## References
PMID 16678169, PMID 21173190, PMID 22409430, PMID 18238778, PMID 16460752